AGORA2 Escherichia coli ABU 83972: ROS detoxification
Organism: Escherichia coli ABU 83972
3 reactions and 8 genes.

- 2 H+ + 2 superoxide → Hydrogen peroxide + O2 in the cytosol. Superoxide Dismutase (EC 1.15.1.1), encoded by ECABU_RS22260 or (WP_000007283.1 or ECABU_RS09675) or ECABU_RS09625 or WP_001298528.1. KEGG R00275; MetaNetX MNXR104498.
- Hydrogen peroxide + Reduced thioredoxin → 2 H2O + Oxidized thioredoxin in the cytosol. hydrogen peroxide reductase (thioredoxin) (EC 1.11.1.7), encoded by ECABU_RS21480. MetaNetX MNXR84323.
- 2 Hydrogen peroxide → 2 H2O + O2 in the cytosol. Hydrogen-Peroxide:Hydrogen-Peroxide Oxidoreductase Ec:1.11.1.6, encoded by (ECABU_RS22460 or ECABU_RS10065) or (ECABU_RS22460 or ECABU_RS10065). MetaNetX MNXR1045.